A KEGG organism pathway
Organism: Ralstonia solanacearum PSI07 (Prokaryotes > Bacteria > Betaproteobacteria > Ralstonia) (part 1 of 2)
Projected from a reference pathway through KEGG orthologs, so not all of it need apply to this organism.

[Reaction sequence 1]
Step 1: L-Glutamate => L-Glutamyl-tRNA(Glu). tRNA(Glu) + L-Glutamate + ATP <=> L-Glutamyl-tRNA(Glu) + Diphosphate + AMP (R05578, EC 6.1.1.17). Catalysed by glutamyl-tRNA synthetase: gltX (RPSI07_2198).
Step 2: L-Glutamyl-tRNA(Glu) => (S)-4-Amino-5-oxopentanoate. L-Glutamyl-tRNA(Glu) + NADPH + H+ <=> (S)-4-Amino-5-oxopentanoate + tRNA(Glu) + NADP+ (R04109, EC 1.2.1.70). Catalysed by glutamyl-tRNA reductase: hemA (RPSI07_0602).
Step 3: (S)-4-Amino-5-oxopentanoate => 5-Aminolevulinate. 5-Aminolevulinate <=> (S)-4-Amino-5-oxopentanoate (R02272, EC 5.4.3.8). Catalysed by glutamate-1-semialdehyde 2,1-aminomutase: RPSI07_1587, hemL (RPSI07_2684).
Step 4: 5-Aminolevulinate => Porphobilinogen. 2 5-Aminolevulinate <=> Porphobilinogen + 2 H2O (R00036, EC 4.2.1.24). Catalysed by porphobilinogen synthase: hemB (RPSI07_0509).
Step 5: Porphobilinogen => Hydroxymethylbilane. 4 Porphobilinogen + H2O <=> Hydroxymethylbilane + 4 Ammonia (R00084, EC 2.5.1.61). Catalysed by hydroxymethylbilane synthase: hemC (RPSI07_1115).
Step 6: Hydroxymethylbilane => Uroporphyrinogen III. Hydroxymethylbilane <=> Uroporphyrinogen III + H2O (R03165, EC 4.2.1.75). Catalysed by uroporphyrinogen III methyltransferase / synthase: RPSI07_1116.
Step 7: Uroporphyrinogen III => Coproporphyrinogen III. Uroporphyrinogen III <=> Coproporphyrinogen III + 4 CO2 (R03197, EC 4.1.1.37). Catalysed by uroporphyrinogen decarboxylase: hemE (RPSI07_0140).
Step 8: Coproporphyrinogen III => Protoporphyrinogen IX. Coproporphyrinogen III + Oxygen <=> Protoporphyrinogen IX + 2 CO2 + 2 H2O (R03220, EC 1.3.3.3). Catalysed by coproporphyrinogen III oxidase: hemF (RPSI07_1231). Alternatively: Coproporphyrinogen III + 2 S-Adenosyl-L-methionine <=> Protoporphyrinogen IX + 2 CO2 + 2 L-Methionine + 2 5'-Deoxyadenosine (R06895, EC 1.3.98.3). Catalysed by oxygen-independent coproporphyrinogen III oxidase: hemN (RPSI07_0162).
Step 9: Protoporphyrinogen IX => Protoporphyrin. Protoporphyrinogen IX + 3 Acceptor <=> Protoporphyrin + 3 Reduced acceptor (R12605, EC 1.3.99.-). Catalysed by protoporphyrinogen IX oxidase: RPSI07_0770.
Step 10: Protoporphyrin => Heme. Protoporphyrin + Fe2+ <=> Heme + 2 H+ (R00310, EC 4.98.1.1). Catalysed by protoporphyrin/coproporphyrin ferrochelatase: hemH (RPSI07_0874).

[Reaction sequence 2]
Step 1: Cob(II)yrinate a,c diamide => Adenosyl cobyrinate a,c diamide. 2 ATP + 2 Cob(II)yrinate a,c diamide + [Reduced NADPH---hemoprotein reductase] <=> 2 Triphosphate + 2 Adenosyl cobyrinate a,c diamide + [Oxidized NADPH---hemoprotein reductase] (R12184, EC 2.5.1.17). Catalysed by cob(I)alamin adenosyltransferase: RPSI07_0852; cob(I)alamin adenosyltransferase: cobO (RPSI07_mp0500).
Step 2: Adenosyl cobyrinate a,c diamide => Adenosyl cobyrinate hexaamide. Adenosyl cobyrinate a,c diamide + 4 L-Glutamine + 4 ATP + 4 H2O <=> Adenosyl cobyrinate hexaamide + 4 L-Glutamate + 4 Orthophosphate + 4 ADP (R05225, EC 6.3.5.10). Catalysed by adenosylcobyric acid synthase: cobQ (RPSI07_1079).
Step 3: Adenosyl cobyrinate hexaamide => Adenosyl cobinamide. ATP + Adenosyl cobyrinate hexaamide + (R)-1-Aminopropan-2-ol <=> ADP + Orthophosphate + Adenosyl cobinamide (R07302, EC 6.3.1.10). Catalysed by cobalamin biosynthesis protein CobC: cobC (RPSI07_1076); adenosylcobinamide-phosphate synthase: cobD (RPSI07_1077), cobD (RPSI07_2445).
Step 4: Adenosyl cobinamide => Adenosyl cobinamide phosphate. Adenosyl cobinamide + ATP <=> Adenosyl cobinamide phosphate + ADP (R05221, EC 2.7.1.156). Catalysed by adenosylcobinamide kinase / adenosylcobinamide-phosphate guanylyltransferase: cobU (RPSI07_1078). Alternatively: Adenosyl cobinamide + GTP <=> Adenosyl cobinamide phosphate + GDP (R06558, EC 2.7.1.156). Catalysed by adenosylcobinamide kinase / adenosylcobinamide-phosphate guanylyltransferase: cobU.
* Alternative to steps 3-4: Adenosyl cobyrinate hexaamide => Adenosyl cobinamide phosphate. Adenosyl cobyrinate hexaamide + D-1-Aminopropan-2-ol O-phosphate + ATP <=> Adenosyl cobinamide phosphate + ADP + Orthophosphate (R06529, EC 6.3.1.10). Catalysed by cobalamin biosynthesis protein CobC: cobC; adenosylcobinamide-phosphate synthase: cobD.
Step 5: Adenosyl cobinamide phosphate => Adenosine-GDP-cobinamide. Adenosyl cobinamide phosphate + GTP <=> Adenosine-GDP-cobinamide + Diphosphate (R05222, EC 2.7.7.62). Catalysed by adenosylcobinamide kinase / adenosylcobinamide-phosphate guanylyltransferase: cobU.
Step 6: New starting compound: Dimethylbenzimidazole => N1-(5-Phospho-alpha-D-ribosyl)-5,6-dimethylbenzimidazole. Nicotinate D-ribonucleotide + Dimethylbenzimidazole <=> Nicotinate + N1-(5-Phospho-alpha-D-ribosyl)-5,6-dimethylbenzimidazole + H+ (R04148, EC 2.4.2.21). Catalysed by nicotinate-nucleotide--dimethylbenzimidazole phosphoribosyltransferase: cobT (RPSI07_1072).
Step 7: N1-(5-Phospho-alpha-D-ribosyl)-5,6-dimethylbenzimidazole => alpha-Ribazole. N1-(5-Phospho-alpha-D-ribosyl)-5,6-dimethylbenzimidazole + H2O <=> alpha-Ribazole + Orthophosphate (R04594, EC 3.1.3.73). Catalysed by alpha-ribazole phosphatase: RPSI07_1074.
Step 8: Adenosine-GDP-cobinamide + alpha-Ribazole => Cobamide coenzyme. Cobamide coenzyme + GMP <=> Adenosine-GDP-cobinamide + alpha-Ribazole (R05223, EC 2.7.8.26). Catalysed by adenosylcobinamide-GDP ribazoletransferase: cobS (RPSI07_1073).

[Reaction sequence 3 (genes listed for only part of it)]
Step 1: GTP => Formamidopyrimidine nucleoside triphosphate. GTP + H2O <=> Formamidopyrimidine nucleoside triphosphate (R00428, EC 3.5.4.16). Catalysed by GTP cyclohydrolase IB: RPSI07_1202.
Step 2: Formamidopyrimidine nucleoside triphosphate => 2,5-Diaminopyrimidine nucleoside triphosphate. Formamidopyrimidine nucleoside triphosphate + H2O <=> 2,5-Diaminopyrimidine nucleoside triphosphate + Formate (R05046, EC 3.5.4.16). Catalysed by GTP cyclohydrolase IB: RPSI07_1202.
Step 3: 2,5-Diaminopyrimidine nucleoside triphosphate <=> 2,5-Diamino-6-(5'-triphosphoryl-3',4'-trihydroxy-2'-oxopentyl)-amino-4-oxopyrimidine (R05048, EC 3.5.4.16). Catalysed by GTP cyclohydrolase IB: RPSI07_1202.
Step 4: 2,5-Diamino-6-(5'-triphosphoryl-3',4'-trihydroxy-2'-oxopentyl)-amino-4-oxopyrimidine => 7,8-Dihydroneopterin 3'-triphosphate. 7,8-Dihydroneopterin 3'-triphosphate + H2O <=> 2,5-Diamino-6-(5'-triphosphoryl-3',4'-trihydroxy-2'-oxopentyl)-amino-4-oxopyrimidine (R04639, EC 3.5.4.16). Catalysed by GTP cyclohydrolase IB: RPSI07_1202.
Step 5: 7,8-Dihydroneopterin 3'-triphosphate => Dihydroneopterin phosphate. 7,8-Dihydroneopterin 3'-triphosphate + H2O <=> Dihydroneopterin phosphate + Diphosphate (R04638, EC 3.6.1.67). Catalysed by dihydroneopterin triphosphate diphosphatase: nudB (RPSI07_2900).
Step 6: Dihydroneopterin phosphate => 7,8-Dihydroneopterin. Reaction R04621. No gene is listed for this step.
* Alternative to steps 5-6: 7,8-Dihydroneopterin 3'-triphosphate => 7,8-Dihydroneopterin. 7,8-Dihydroneopterin 3'-triphosphate + 3 H2O <=> 7,8-Dihydroneopterin + 3 Orthophosphate (R04620, EC 3.1.3.1). Catalysed by alkaline phosphatase: RPSI07_3279, RPSI07_3280.
Step 7: 7,8-Dihydroneopterin => 6-(Hydroxymethyl)-7,8-dihydropterin. 7,8-Dihydroneopterin <=> Glycolaldehyde + 6-(Hydroxymethyl)-7,8-dihydropterin (R03504, EC 4.1.2.25). Catalysed by 7,8-dihydroneopterin aldolase/epimerase/oxygenase: RPSI07_3216.
Step 8: 6-(Hydroxymethyl)-7,8-dihydropterin => 6-Hydroxymethyl-7,8-dihydropterin diphosphate. ATP + 6-(Hydroxymethyl)-7,8-dihydropterin <=> AMP + 6-Hydroxymethyl-7,8-dihydropterin diphosphate (R03503, EC 2.7.6.3). Catalysed by 2-amino-4-hydroxy-6-hydroxymethyldihydropteridine diphosphokinase: folK (RPSI07_0889).
Step 9: From the product of step 7: 6-(Hydroxymethyl)-7,8-dihydropterin => Dihydropteroate. 6-(Hydroxymethyl)-7,8-dihydropterin + 4-Aminobenzoate <=> Dihydropteroate + H2O (R03066, EC 2.5.1.15). Catalysed by dihydropteroate synthase: folP (RPSI07_1568).
Step 10: From the product of step 8: 6-Hydroxymethyl-7,8-dihydropterin diphosphate => Dihydropteroate. 6-Hydroxymethyl-7,8-dihydropterin diphosphate + 4-Aminobenzoate <=> Diphosphate + Dihydropteroate (R03067, EC 2.5.1.15). Catalysed by dihydropteroate synthase: folP.
Step 11: Dihydropteroate => Dihydrofolate. ATP + Dihydropteroate + L-Glutamate <=> ADP + Orthophosphate + Dihydrofolate (R02237, EC 6.3.2.12, 6.3.2.17). Catalysed by dihydrofolate synthase / folylpolyglutamate synthase: folC (RPSI07_1450).
Step 12: Dihydrofolate <=> Tetrahydrofolate. Tetrahydrofolate + NAD+ <=> Dihydrofolate + NADH + H+ (R00936, EC 1.5.1.3). Catalysed by dihydrofolate reductase: folA (RPSI07_2437). Alternatively: Tetrahydrofolate + NADP+ <=> Dihydrofolate + NADPH + H+ (R00939, EC 1.5.1.3). Catalysed by dihydrofolate reductase: folA.

[Reaction sequence 4]
Step 1: Chorismate <=> 4-Hydroxybenzoate. 4-Hydroxybenzoate + Pyruvate <=> Chorismate (R01302, EC 4.1.3.40). Catalysed by chorismate lyase: RPSI07_0729.
Step 2: 4-Hydroxybenzoate + all-trans-Polyprenyl diphosphate => 4-Hydroxy-3-polyprenylbenzoate. all-trans-Polyprenyl diphosphate + 4-Hydroxybenzoate <=> 4-Hydroxy-3-polyprenylbenzoate + Diphosphate (R05000, EC 2.5.1.39). Catalysed by 4-hydroxybenzoate polyprenyltransferase: ubiA (RPSI07_0826).
Step 3: 4-Hydroxy-3-polyprenylbenzoate => 2-Polyprenylphenol. 2-Polyprenylphenol + CO2 <=> 4-Hydroxy-3-polyprenylbenzoate (R04985, EC 4.1.1.98). Catalysed by 4-hydroxy-3-polyprenylbenzoate decarboxylase: ubiD (RPSI07_2631); flavin prenyltransferase: ubiX (RPSI07_0595).
Step 4: 2-Polyprenylphenol => 2-Polyprenyl-6-hydroxyphenol. 2-Polyprenylphenol + Prephenate + Acceptor <=> 2-Polyprenyl-6-hydroxyphenol + Phenylpyruvate + CO2 + Reduced acceptor (R13439, EC 1.97.1.15). Catalysed by 2-(all-trans-polyprenyl)phenol 6-hydroxylase (prephenate) UbiU: RPSI07_mp1520; 2-(all-trans-polyprenyl)phenol 6-hydroxylase (prephenate) UbiV: RPSI07_mp1519.
Step 5: 2-Polyprenyl-6-hydroxyphenol => 2-Polyprenyl-6-methoxyphenol. 2-Polyprenyl-6-hydroxyphenol + S-Adenosyl-L-methionine <=> 2-Polyprenyl-6-methoxyphenol + S-Adenosyl-L-homocysteine (R08769, EC 2.1.1.222). Catalysed by 2-polyprenyl-6-hydroxyphenyl methylase / 3-demethylubiquinone-9 3-methyltransferase: ubiG (RPSI07_2486).
Step 6: 2-Polyprenyl-6-methoxyphenol => 2-Methoxy-6-all-trans-polyprenyl-1,4-benzoquinol. 2-Polyprenyl-6-methoxyphenol + Prephenate + Acceptor <=> 2-Methoxy-6-all-trans-polyprenyl-1,4-benzoquinol + Phenylpyruvate + CO2 + Reduced acceptor (R13440, EC 1.97.1.15). Catalysed by 2-(all-trans-polyprenyl)phenol 6-hydroxylase (prephenate) UbiU: RPSI07_mp1520; 2-(all-trans-polyprenyl)phenol 6-hydroxylase (prephenate) UbiV: RPSI07_mp1519.
Step 7: 2-Methoxy-6-all-trans-polyprenyl-1,4-benzoquinol => 5-Methoxy-2-methyl-3-(all-trans-polyprenyl)benzene-1,4-diol. S-Adenosyl-L-methionine + 2-Methoxy-6-all-trans-polyprenyl-1,4-benzoquinol <=> S-Adenosyl-L-homocysteine + 5-Methoxy-2-methyl-3-(all-trans-polyprenyl)benzene-1,4-diol (R09737, EC 2.1.1.201). Catalysed by demethylmenaquinone methyltransferase / 2-methoxy-6-polyprenyl-1,4-benzoquinol methylase: ubiE (RPSI07_2911).
Step 8: 5-Methoxy-2-methyl-3-(all-trans-polyprenyl)benzene-1,4-diol => 3-Demethylubiquinol. 5-Methoxy-2-methyl-3-(all-trans-polyprenyl)benzene-1,4-diol + Prephenate + Acceptor <=> 3-Demethylubiquinol + Phenylpyruvate + CO2 + Reduced acceptor (R13441, EC 1.97.1.15). Catalysed by 2-(all-trans-polyprenyl)phenol 6-hydroxylase (prephenate) UbiU: RPSI07_mp1520; 2-(all-trans-polyprenyl)phenol 6-hydroxylase (prephenate) UbiV: RPSI07_mp1519.
Step 9: 3-Demethylubiquinol => Ubiquinol. S-Adenosyl-L-methionine + 3-Demethylubiquinol <=> S-Adenosyl-L-homocysteine + Ubiquinol (R12657, EC 2.1.1.64). Catalysed by 2-polyprenyl-6-hydroxyphenyl methylase / 3-demethylubiquinone-9 3-methyltransferase: ubiG.

[Reaction sequence 5]
Step 1: L-Aspartate => Iminoaspartate. L-Aspartate + Oxygen <=> Iminoaspartate + Hydrogen peroxide (R00481, EC 1.4.3.16). Catalysed by L-aspartate oxidase: nadB (RPSI07_1027), nadB (RPSI07_mp1299). Alternatively: L-Aspartate + NAD+ <=> Iminoaspartate + NADH + H+ (R07410, EC 1.4.1.21). Catalysed by aspartate dehydrogenase: nadX (RPSI07_mp0621). Alternatively: L-Aspartate + NADP+ <=> Iminoaspartate + NADPH + H+ (R07407, EC 1.4.1.21). Catalysed by aspartate dehydrogenase: nadX.
Step 2: Iminoaspartate => Quinolinate. Quinolinate + 2 H2O + Orthophosphate <=> Iminoaspartate + Glycerone phosphate (R04292, EC 2.5.1.72). Catalysed by quinolinate synthase: nadA (RPSI07_1025).
Step 3: Quinolinate => Nicotinate D-ribonucleotide. Nicotinate D-ribonucleotide + Diphosphate + CO2 <=> Quinolinate + 5-Phospho-alpha-D-ribose 1-diphosphate (R03348, EC 2.4.2.19). Catalysed by nicotinate-nucleotide pyrophosphorylase (carboxylating): nadC (RPSI07_1026).
Step 4: Nicotinate D-ribonucleotide => Deamino-NAD+. ATP + Nicotinate D-ribonucleotide <=> Diphosphate + Deamino-NAD+ (R03005, EC 2.7.7.18). Catalysed by nicotinate-nucleotide adenylyltransferase: nadD (RPSI07_1230).
Step 5: Deamino-NAD+ => NAD+. ATP + Deamino-NAD+ + L-Glutamine + H2O <=> AMP + Diphosphate + NAD+ + L-Glutamate (R00257, EC 6.3.5.1). Catalysed by NAD+ synthase (glutamine-hydrolysing): RPSI07_1127.

[Reaction sequence 6]
Step 1: UMP <=> UDP. ATP + UMP <=> ADP + UDP (R00158, EC 2.7.4.22). Catalysed by uridylate kinase: pyrH (RPSI07_1956).
Step 2: UDP <=> UTP. ATP + UDP <=> ADP + UTP (R00156, EC 2.7.4.6). Catalysed by nucleoside-diphosphate kinase: ndk (RPSI07_2166).
Step 3: UTP => CTP. ATP + UTP + Ammonia <=> ADP + Orthophosphate + CTP (R00571, EC 6.3.4.2). Catalysed by CTP synthase: pyrG (RPSI07_2250). Alternatively: ATP + UTP + L-Glutamine + H2O <=> ADP + Orthophosphate + CTP + L-Glutamate (R00573, EC 6.3.4.2). Catalysed by CTP synthase: pyrG.
Step 4: CTP <=> CDP. ATP + CDP <=> ADP + CTP (R00570, EC 2.7.4.6). Catalysed by nucleoside-diphosphate kinase: ndk.

[Reaction sequence 7]
Step 1: L-Valine <=> 3-Methyl-2-oxobutanoic acid. L-Valine + 2-Oxoglutarate <=> 3-Methyl-2-oxobutanoic acid + L-Glutamate (R01214, EC 2.6.1.42). Catalysed by branched-chain amino acid aminotransferase: ilvE (RPSI07_2786).
Step 2: 3-Methyl-2-oxobutanoic acid => 2-Dehydropantoate. 5,10-Methylenetetrahydrofolate + 3-Methyl-2-oxobutanoic acid + H2O <=> Tetrahydrofolate + 2-Dehydropantoate (R01226, EC 2.1.2.11). Catalysed by 3-methyl-2-oxobutanoate hydroxymethyltransferase: panB (RPSI07_0887).
Step 3: 2-Dehydropantoate => (R)-Pantoate. (R)-Pantoate + NADP+ <=> 2-Dehydropantoate + NADPH + H+ (R02472, EC 1.1.1.169). Catalysed by 2-dehydropantoate 2-reductase: RPSI07_0080, panE (RPSI07_3206), RPSI07_mp1278.
Step 4: New starting compound: L-Aspartate => beta-Alanine. L-Aspartate <=> beta-Alanine + CO2 (R00489, EC 4.1.1.11). Catalysed by aspartate 1-decarboxylase: panD (RPSI07_0780).
Step 5: (R)-Pantoate + beta-Alanine => Pantothenate. ATP + (R)-Pantoate + beta-Alanine <=> AMP + Diphosphate + Pantothenate (R02473, EC 6.3.2.1). Catalysed by pantoate--beta-alanine ligase: panC (RPSI07_1081).

[Reaction sequence 8]
Step 1: Pantothenate => D-4'-Phosphopantothenate. ATP + Pantothenate <=> ADP + D-4'-Phosphopantothenate (R03018, EC 2.7.1.33). Catalysed by type III pantothenate kinase: coaX (RPSI07_3099).
Step 2: D-4'-Phosphopantothenate => (R)-4'-Phosphopantothenoyl-L-cysteine. CTP + D-4'-Phosphopantothenate + L-Cysteine <=> CMP + Diphosphate + (R)-4'-Phosphopantothenoyl-L-cysteine (R04231, EC 6.3.2.5). Catalysed by phosphopantothenoylcysteine decarboxylase / phosphopantothenate---cysteine ligase: coaBC (RPSI07_1013).
Step 3: (R)-4'-Phosphopantothenoyl-L-cysteine => Pantetheine 4'-phosphate. (R)-4'-Phosphopantothenoyl-L-cysteine <=> Pantetheine 4'-phosphate + CO2 (R03269, EC 4.1.1.36). Catalysed by phosphopantothenoylcysteine decarboxylase / phosphopantothenate---cysteine ligase: coaBC.
Step 4: Pantetheine 4'-phosphate => Dephospho-CoA. ATP + Pantetheine 4'-phosphate <=> Diphosphate + Dephospho-CoA (R03035, EC 2.7.7.3). Catalysed by pantetheine-phosphate adenylyltransferase: coaD (RPSI07_3017).
Step 5: Dephospho-CoA => CoA. ATP + Dephospho-CoA <=> ADP + CoA (R00130, EC 2.7.1.24). Catalysed by dephospho-CoA kinase: coaE (RPSI07_0679).

[Reaction sequence 9]
Step 1: Pimeloyl-[acyl-carrier protein] => 8-Amino-7-oxononanoate. Pimeloyl-[acyl-carrier protein] + L-Alanine <=> 8-Amino-7-oxononanoate + Acyl-carrier protein + CO2 (R10124, EC 2.3.1.47). Catalysed by 8-amino-7-oxononanoate synthase: bioF (RPSI07_1880).
Step 2: New starting compound: Pimeloyl-CoA => 8-Amino-7-oxononanoate. Pimeloyl-CoA + L-Alanine <=> 8-Amino-7-oxononanoate + CoA + CO2 (R03210, EC 2.3.1.47). Catalysed by 8-amino-7-oxononanoate synthase: bioF.
Step 3: 8-Amino-7-oxononanoate => 7,8-Diaminononanoate. S-Adenosyl-L-methionine + 8-Amino-7-oxononanoate <=> S-Adenosyl-4-methylthio-2-oxobutanoate + 7,8-Diaminononanoate (R03231, EC 2.6.1.62). Catalysed by adenosylmethionine---8-amino-7-oxononanoate aminotransferase: bioA (RPSI07_1881).
Step 4: 7,8-Diaminononanoate => Dethiobiotin. ATP + 7,8-Diaminononanoate + CO2 <=> ADP + Orthophosphate + Dethiobiotin (R03182, EC 6.3.3.3). Catalysed by dethiobiotin synthetase: bioD (RPSI07_1879).
Step 5: Dethiobiotin => Biotin. Dethiobiotin + Sulfur donor + 2 S-Adenosyl-L-methionine + 2 e- + 2 H+ <=> Biotin + 2 L-Methionine + 2 5'-Deoxyadenosine (R01078, EC 2.8.1.6). Catalysed by biotin synthase: bioB (RPSI07_3148).

[Reaction sequence 10]
Step 1: GTP => (8S)-3',8-Cyclo-7,8-dihydroguanosine 5'-triphosphate. GTP + S-Adenosyl-L-methionine + Reduced acceptor <=> (8S)-3',8-Cyclo-7,8-dihydroguanosine 5'-triphosphate + 5'-Deoxyadenosine + L-Methionine + Acceptor (R09394, EC 4.1.99.22). Catalysed by GTP 3',8-cyclase: moaA (RPSI07_2355), moaA (RPSI07_2639).
Step 2: (8S)-3',8-Cyclo-7,8-dihydroguanosine 5'-triphosphate => Precursor Z. (8S)-3',8-Cyclo-7,8-dihydroguanosine 5'-triphosphate + H2O <=> Precursor Z + Diphosphate (R11372, EC 4.6.1.17). Catalysed by cyclic pyranopterin monophosphate synthase: moaC (RPSI07_2794).
Step 3: Precursor Z => Molybdopterin. Precursor Z + 2 Thiocarboxy-[sulfur-carrier protein] <=> Molybdopterin + 2 Sulfur-carrier protein (R09395, EC 2.8.1.12). Catalysed by molybdopterin synthase catalytic subunit: moaE (RPSI07_2035).
Step 4: Molybdopterin => Adenylated molybdopterin. ATP + Molybdopterin <=> Diphosphate + Adenylated molybdopterin (R09726, EC 2.7.7.75). Catalysed by molybdopterin adenylyltransferase: mogA (RPSI07_2440).
Step 5: Adenylated molybdopterin => Molybdoenzyme molybdenum cofactor. Adenylated molybdopterin + Molybdate <=> Molybdoenzyme molybdenum cofactor + AMP + H2O (R09735, EC 2.10.1.1). Catalysed by molybdopterin molybdotransferase: moeA (RPSI07_2037), moeA (RPSI07_2357).

[Reaction sequence 11]
Step 1: IMP => N6-(1,2-Dicarboxyethyl)-AMP. GTP + IMP + L-Aspartate <=> GDP + Orthophosphate + N6-(1,2-Dicarboxyethyl)-AMP (R01135, EC 6.3.4.4). Catalysed by adenylosuccinate synthase: purA (RPSI07_2151).
Step 2: N6-(1,2-Dicarboxyethyl)-AMP => AMP. N6-(1,2-Dicarboxyethyl)-AMP <=> Fumarate + AMP (R01083, EC 4.3.2.2). Catalysed by adenylosuccinate lyase: purB (RPSI07_0791).
Step 3: AMP => ADP. ATP + AMP <=> 2 ADP (R00127, EC 2.7.4.3). Catalysed by adenylate kinase: adk (RPSI07_0931).
Step 4: ADP => ATP. ATP + NDP <=> ADP + Nucleoside triphosphate (R00331, EC 2.7.4.6). Catalysed by nucleoside-diphosphate kinase: ndk.

[Reaction sequence 12]
Step 1: Octanoyl-[acp] => [Lipoyl-carrier protein E2]-N6-octanoyl-L-lysine. Octanoyl-[acp] + Lipoyl-carrier protein E2 <=> [Lipoyl-carrier protein E2]-N6-octanoyl-L-lysine + Acyl-carrier protein (R12427, EC 2.3.1.181). Catalysed by lipoyl(octanoyl) transferase: lipB (RPSI07_3087).
Step 2: [Lipoyl-carrier protein E2]-N6-octanoyl-L-lysine => Enzyme N6-(dihydrolipoyl)lysine. [Lipoyl-carrier protein E2]-N6-octanoyl-L-lysine + [Fe-S] cluster scaffold protein carrying a [4Fe-4S]2+ cluster + 2 S-Adenosyl-L-methionine + 2 Reduced [2Fe-2S] ferredoxin + 8 H+ <=> Enzyme N6-(dihydrolipoyl)lysine + [Fe-S] cluster scaffold protein + 2 Hydrogen sulfide + 4 Fe2+ + 2 L-Methionine + 2 5'-Deoxyadenosine + 2 Oxidized [2Fe-2S] ferredoxin (R12423, EC 2.8.1.8). Catalysed by lipoyl synthase: lipA (RPSI07_3088).
Step 3: From the substrate of step 1: Octanoyl-[acp] => [Glycine cleavage system H]-N6-octanoyl-L-lysine. Octanoyl-[acp] + Glycine cleavage system H <=> [Glycine cleavage system H]-N6-octanoyl-L-lysine + Acyl-carrier protein (R12428, EC 2.3.1.181). Catalysed by lipoyl(octanoyl) transferase: lipB.
Step 4: [Glycine cleavage system H]-N6-octanoyl-L-lysine => Dihydrolipoylprotein. [Glycine cleavage system H]-N6-octanoyl-L-lysine + [Fe-S] cluster scaffold protein carrying a [4Fe-4S]2+ cluster + 2 S-Adenosyl-L-methionine + 2 Reduced [2Fe-2S] ferredoxin + 8 H+ <=> Dihydrolipoylprotein + [Fe-S] cluster scaffold protein + 2 Hydrogen sulfide + 4 Fe2+ + 2 L-Methionine + 2 5'-Deoxyadenosine + 2 Oxidized [2Fe-2S] ferredoxin (R12424, EC 2.8.1.8). Catalysed by lipoyl synthase: lipA.

[Reaction sequence 13]
Step 1: L-Glutamate => gamma-L-Glutamyl-L-cysteine. ATP + L-Glutamate + L-Cysteine <=> ADP + Orthophosphate + gamma-L-Glutamyl-L-cysteine (R00894, EC 6.3.2.2). Catalysed by glutamate---cysteine ligase: RPSI07_3065.
Step 2: gamma-L-Glutamyl-L-cysteine => Glutathione. ATP + gamma-L-Glutamyl-L-cysteine + Glycine <=> ADP + Orthophosphate + Glutathione (R00497, EC 6.3.2.3). Catalysed by glutathione synthase: gshB (RPSI07_3064).

[Reaction sequence 14]
Step 1: Malonyl-[acyl-carrier protein] => Malonyl-[acp] methyl ester. S-Adenosyl-L-methionine + Malonyl-[acyl-carrier protein] <=> S-Adenosyl-L-homocysteine + Malonyl-[acp] methyl ester (R09543, EC 2.1.1.197). Catalysed by malonyl-CoA O-methyltransferase: RPSI07_3049.
Step 2: Malonyl-[acp] methyl ester => 3-Ketoglutaryl-[acp] methyl ester. Malonyl-[acp] methyl ester + Malonyl-[acyl-carrier protein] <=> 3-Ketoglutaryl-[acp] methyl ester + CO2 + Acyl-carrier protein (R10115, EC 2.3.1.179, 2.3.1.41). Catalysed by 3-oxoacyl-[acyl-carrier-protein] synthase I: RPSI07_2274, RPSI07_2944; 3-oxoacyl-[acyl-carrier-protein] synthase II: fabF (RPSI07_2339).
Step 3: 3-Ketoglutaryl-[acp] methyl ester => 3-Hydroxyglutaryl-[acp] methyl ester. 3-Ketoglutaryl-[acp] methyl ester + NADPH + H+ <=> 3-Hydroxyglutaryl-[acp] methyl ester + NADP+ (R10116, EC 1.1.1.100). Catalysed by 3-oxoacyl-[acyl-carrier protein] reductase: RPSI07_1121, fabG (RPSI07_1237), fabG (RPSI07_2341), fabG (RPSI07_2823), fabG (RPSI07_2936), fabG (RPSI07_mp0286).
Step 4: 3-Hydroxyglutaryl-[acp] methyl ester => Enoylglutaryl-[acp] methyl ester. 3-Hydroxyglutaryl-[acp] methyl ester <=> Enoylglutaryl-[acp] methyl ester + H2O (R10117, EC 4.2.1.59). Catalysed by 3-hydroxyacyl-[acyl-carrier-protein] dehydratase: fabZ (RPSI07_1947).
Step 5: Enoylglutaryl-[acp] methyl ester => Glutaryl-[acp] methyl ester. Enoylglutaryl-[acp] methyl ester + NADPH + H+ <=> Glutaryl-[acp] methyl ester + NADP+ (R10118, EC 1.3.1.10). Catalysed by enoyl-[acyl-carrier protein] reductase I: fabI (RPSI07_2205), fabI (RPSI07_mp1367).
Step 6: Glutaryl-[acp] methyl ester => 3-Ketopimeloyl-[acp] methyl ester. Glutaryl-[acp] methyl ester + Malonyl-[acyl-carrier protein] <=> 3-Ketopimeloyl-[acp] methyl ester + CO2 + Acyl-carrier protein (R10119, EC 2.3.1.179, 2.3.1.41). Catalysed by 3-oxoacyl-[acyl-carrier-protein] synthase I: RPSI07_2274, RPSI07_2944; 3-oxoacyl-[acyl-carrier-protein] synthase II: fabF.
Step 7: 3-Ketopimeloyl-[acp] methyl ester => 3-Hydroxypimeloyl-[acp] methyl ester. 3-Ketopimeloyl-[acp] methyl ester + NADPH + H+ <=> 3-Hydroxypimeloyl-[acp] methyl ester + NADP+ (R10120, EC 1.1.1.100). Catalysed by 3-oxoacyl-[acyl-carrier protein] reductase: RPSI07_1121, fabG.
Step 8: 3-Hydroxypimeloyl-[acp] methyl ester => Enoylpimeloyl-[acp] methyl ester. 3-Hydroxypimeloyl-[acp] methyl ester <=> Enoylpimeloyl-[acp] methyl ester + H2O (R10121, EC 4.2.1.59). Catalysed by 3-hydroxyacyl-[acyl-carrier-protein] dehydratase: fabZ.

This pathway is Biosynthesis of cofactors - Ralstonia solanacearum PSI07.
KEGG pathway rsl01240
Class: Pathway map
